Cofactor and Prosthetic Group Metabolism in an organism or community that the file does not name
Subsystem of SRR9206066.asm1 (Gibbons-Lab/2021_microbiome_course_data), a genome-scale metabolic model of an organism or community that the file does not name. It holds 22 reactions and 26 genes.
The model file names no subsystems; reactions are grouped by the subsystem or pathway that their identifiers have in BiGG, VMH, KEGG or MetaCyc, so a group may be only a fragment of its pathway.

- 2-Amino-4-hydroxy-6-(erythro-1,2,3-trihydroxypropyl)dihydropteridine triphosphate + 3 H2O → Dihydroneopterin + 2 H+ + 3 Phosphate in the cytosol. Alkaline phosphatase (Dihydroneopterin), encoded by k141_51_294.
- H2O + Thiamin → 4-Amino-5-hydroxymethyl-2-methylpyrimidine + 4-Methyl-5-(2-hydroxyethyl)-thiazole + H+ in the cytosol. Aminopyrimidine aminohydrolase, no gene assigned.
- GTP + 3 H2O → 2 5 Diamino 6 hydroxy 4 5 phosphoribosylamino pyrimidine + Formate + 2 H+ + Diphosphate in the cytosol. GTP cyclohydrolase II, encoded by k141_51_391.
- ATP + GTP → AMP + Guanosine 3'-diphosphate 5'-triphosphate + H+ in the cytosol. ATP:GTP 3'-diphosphotransferase (EC 2.7.6.5), encoded by k141_51_547. Rhea 22088, 22089; KEGG R00429; MetaNetX MNXR100457.
- 6-hydroxymethyl dihydropterin + ATP → 6-hydroxymethyl-dihydropterin pyrophosphate + AMP + H+ in the cytosol. 6-hydroxymethyl-dihydropterin pyrophosphokinase, encoded by k141_42_14.
- ATP + H+ + Lipoate → Lipoyl-AMP + Diphosphate in the cytosol. Lipoate-ATP adenylate transferase, encoded by k141_61_67.
- H2O + NMN → Phosphate + N Ribosylnicotinamide in the cytosol. Nicotinamide ribonucleotide phosphohydrolase, encoded by k141_51_360.
- Phosphate + N Ribosylnicotinamide ⇌ Nicotinamide + Alpha-D-Ribose 1-phosphate + H+ in the cytosol. Purine-nucleoside phosphorylase, encoded by k141_50_21.
- Nicotinate D-ribonucleoside + Phosphate ⇌ Nicotinate + Alpha-D-Ribose 1-phosphate + H+ in the cytosol. Nucleotide phosphatase, encoded by k141_50_21.
- Beta-Alanine + ATP + (R)-Pantoate → AMP + (R)-Pantothenate + Diphosphate + H+ in the cytosol. Pantothenate synthase, encoded by k141_30_100.
- D-4'-Phosphopantothenate + CTP + L-Cysteine → N-((R)-4-Phosphopantothenoyl)-L-cysteine + CMP + Diphosphate + H+ in the cytosol. Phosphopantothenate-cysteine ligase, encoded by k141_38_100.
- ATP + Pyridoxal → ADP + Pyridoxal 5'-phosphate + H+ in the cytosol. Pyridoxal kinase, encoded by k141_22_216.
- ATP + Riboflavin C17H20N4O6 → ADP + FMN C17H19N4O9P + H+ in the cytosol. Riboflavin kinase, encoded by k141_43_12.
- ATP + FMN C17H19N4O9P + H+ → FAD + Diphosphate in the cytosol. FMN adenylyltransferase, encoded by k141_43_12.
- 4-(1-D-Ribitylamino)-5-aminouracil + 3,4-dihydroxy-2-butanone 4-phosphate → 6,7-Dimethyl-8-(1-D-ribityl)lumazine + 2 H2O + Phosphate in the cytosol. Riboflavin synthase, encoded by k141_30_147.
- Fe2+ + Staphyloferrin A ⇌ Iron bound extracellular staphyloferrin A in the extracellular space. Staphyloferrin A Mediated Iron Acquisition, encoded by k141_22_97.
- Fe2+ + Staphyloferrin B ⇌ Iron bound extracellular staphyloferrin B in the extracellular space. Staphyloferrin B Mediated Iron Acquisition, encoded by k141_22_97.
- 2 Superoxide anion + 2 H+ → Hydrogen peroxide + O2 in the cytosol. Superoxide dismutase, encoded by k141_39_123.
- Hydrogen peroxide + Reduced thioredoxin → 2 H2O + Oxidized thioredoxin in the cytosol. Hydrogen peroxide reductase (thioredoxin) (EC 1.11.1.15, 1.11.1.16), encoded by k141_22_223 or k141_34_51 or k141_38_250 or k141_39_260 or k141_51_497 or (k141_22_223 and k141_34_51) or (k141_22_223 and k141_51_497) or (k141_27_241 and k141_38_250) or (k141_27_241 and k141_51_497) or (k141_34_51 and k141_38_250) or (k141_22_223 and k141_27_199 and k141_51_497) or (k141_22_223 and k141_34_51 and k141_38_250) or (k141_27_198 and k141_27_199 and k141_51_497). MetaNetX MNXR104815.
- GcvH N6-(lipoyl)lysine + Glycine + H+ → CO2 + S-Aminomethyldihydrolipoylprotein (gcvH) in the cytosol. Glycine-cleavage complex, encoded by k141_25_104 and k141_43_29.
- S-Aminomethyldihydrolipoylprotein (gcvH) + 5,6,7,8-Tetrahydrofolate → Dihydrolipolprotein (gcvH) + 5,10-Methylenetetrahydrofolate + Ammonium in the cytosol. Glycine cleavage complex, encoded by k141_27_162 and k141_43_29.
- Dihydrolipolprotein (gcvH) + NAD+ ⇌ GcvH N6-(lipoyl)lysine + H+ + NADH in the cytosol. Glycine-cleavage complex, encoded by k141_43_29 and k141_44_13.